One subsystem of Achromobacter xylosoxidans DC32_G1318 (cristalzucsd/Achromobacter_xylosoxidans), a genome-scale metabolic model of Achromobacter xylosoxidans: 6 reactions.
The model file names no subsystems; reactions are grouped by the subsystem or pathway that their identifiers have in BiGG, VMH, KEGG or MetaCyc, so a group may be only a fragment of its pathway.

Boundary reactions, cytoplasm, leaves the system: S-Adenosyl-4-methylthio-2-oxobutanoate; 5'-deoxyribose; Oxamate; Aminoacetaldehyde; P-Cresol; (2R,4S)-2-methyl-2,3,3,4-tetrahydroxytetrahydrofuran.

Subsystem: Intracellular demand